# Nitrogen metabolism - Coxiella burnetii RSA 493
KEGG pathway cbu00910
Organism: Coxiella burnetii RSA 493 (Prokaryotes > Bacteria > other Gammaproteobacteria > Coxiella)
Derived from the reference map by orthology, which does not show that the pathway is active here.
Class: Metabolism > Energy metabolism

Reactions:
Ammonia => L-Glutamine. ATP + L-Glutamate + Ammonia <=> ADP + Orthophosphate + L-Glutamine (R00253, EC 6.3.1.2). Catalysed by glutamine synthetase: glnA (CBU_0503).
L-Glutamate <=> Ammonia. L-Glutamate + NAD+ + H2O <=> 2-Oxoglutarate + Ammonia + NADH + H+ (R00243, EC 1.4.1.2). Catalysed by glutamate dehydrogenase: CBU_1226.
CO2 => HCO3-. HCO3- + H+ <=> CO2 + H2O (R10092, EC 4.2.1.1). Catalysed by carbonic anhydrase: CBU_0139.
